AGORA2 Salmonella enterica subsp enterica serovar Typhi str CT18: Pentose phosphate pathway
Organism: Salmonella enterica subsp enterica serovar Typhi str CT18
27 reactions and 43 genes.

- ATP + 2-deoxy-D-ribose => 2-deoxy-D-ribose 5-phosphate(2-) + ADP + H+ in the cytosol. Deoxyribokinase (EC 2.7.1.15), encoded by NP_458372.1 or STY3989 or NP_458058.1 or STY3892.
- 2-deoxy-D-ribose 5-phosphate(2-) => Acetaldehyde + Glyceraldehyde 3-phosphate in the cytosol. Deoxyribose-Phosphate Aldolase (EC 4.1.2.4), no gene assigned.
- Glyceraldehyde 3-phosphate + Sedoheptulose 7-phosphate <=> D-Erythrose 4-phosphate + D-Fructose 6-phosphate in the cytosol. Transaldolase (EC 2.2.1.2), encoded by 220341.7.2748_41.peg or 220341.7.6_41.peg.
- Sedoheptulose 1,7-bisphosphate <=> Dihydroxyacetone phosphate + D-Erythrose 4-phosphate in the cytosol. Sedoheptulose 1,7-bisphosphate D-glyceraldehyde-3-phosphate-lyase (EC 4.1.2.13), encoded by STY3226 or (STY2370 or NP_456700.1).
- D-Erythrose 4-phosphate + D-xylulose 5-phosphate(2-) <=> D-Fructose 6-phosphate + Glyceraldehyde 3-phosphate in the cytosol. Transketolase (EC 2.2.1.1), encoded by 220341.7.2602_43.peg or 220341.7.2603_44.peg or 220341.7.2749_42.peg or 220341.7.3299_42.peg.
- alpha-D-Ribose 5-phosphate + D-xylulose 5-phosphate(2-) <=> Glyceraldehyde 3-phosphate + Sedoheptulose 7-phosphate in the cytosol. Transketolase (EC 2.2.1.1), encoded by 220341.7.2602_43.peg or 220341.7.2603_44.peg or 220341.7.2749_42.peg or 220341.7.3299_42.peg.
- ATP + Sedoheptulose 7-phosphate => ADP + H+ + Sedoheptulose 1,7-bisphosphate in the cytosol. ATPSedoheptulose 7-phosphate 1-phosphotransferase (EC 2.7.1.11), encoded by STY3809 or NP_457989.1.
- 2-Deoxy-D-ribose 1-phosphate <=> 2-deoxy-D-ribose 5-phosphate(2-) in the cytosol. 2-Deoxy-D-Ribose 1-Phosphate 1, 5-Phosphomutase Ec:5.4.2.7, encoded by (NP_458981.1 or STY4920) or (NP_458772.1 or STY4693).
- D-Glucose 6-phosphate + NADP+ => 6-phospho-D-glucono-1,5-lactone + H+ + NADPH in the cytosol. glucose 6-phosphate dehydrogenase, encoded by STY2094.
- 6-phospho-D-glucono-1,5-lactone + H2O => 6-Phospho-D-gluconate + H+ in the cytosol. 6-Phosphogluconolactonase (EC 3.1.1.31), encoded by 220341.7.822_32.peg.
- 6-Phospho-D-gluconate => 2-Dehydro-3-deoxy-D-gluconate 6-phosphate + H2O in the cytosol. 6-phosphogluconate dehydratase (EC 4.2.1.12), encoded by 220341.7.2103_2.peg.
- 2-Dehydro-3-deoxy-D-gluconate 6-phosphate => Glyceraldehyde 3-phosphate + Pyruvate in the cytosol. 2-dehydro-3-deoxy-phosphogluconate aldolase (EC 4.1.2.14), no gene assigned.
- 6-Phospho-D-gluconate + NADP+ => CO2 + NADPH + D-ribulose 5-phosphate(2-) in the cytosol. Phosphogluconate Dehydrogenase (EC 1.1.1.351, 1.1.1.44), encoded by 220341.7.2310_18.peg.
- D-ribulose 5-phosphate(2-) <=> D-xylulose 5-phosphate(2-) in the cytosol. Ribulose 5-Phosphate 3-Epimerase (EC 5.1.3.1), encoded by (NP_458421.1 or STY4313 or NP_457972.1 or STY3790) or (NP_456643.1 or STY2304).
- alpha-D-Ribose 5-phosphate <=> D-ribulose 5-phosphate(2-) in the cytosol. Ribose-5-Phosphate Isomerase (EC 5.3.1.6), encoded by STY3219.
- D-glucose [periplasm] + H2O [periplasm] + Ubiquinone-8 [cytosol] => D-gluconate [periplasm] + H+ [periplasm] + Ubiquinol-8 [cytosol]. Glucose dehydrogenase (ubiquinone-8 as acceptor), periplasmatic, no gene assigned.
- D-gluconate => 2-Dehydro-3-deoxy-D-gluconate + H2O in the cytosol. Gluconate dehydratase (EC 4.2.1.39), encoded by STY4099.
- ATP + D-gluconate => 6-Phospho-D-gluconate + ADP + H+ in the cytosol. gluconokinase (EC 2.7.1.12), encoded by (STY4269 or NP_458377.1) or (NP_458377.1 or STY4269).
- beta D-glucose + Menaquinone 8 <=> Gluconolactone + Menaquinol 8 in the cytosol. beta-D-Glucose:quinone 1-oxoreductase (menaquinone), encoded by 220341.7.194_17.peg.
- beta D-glucose + Ubiquinone-8 => Gluconolactone + Ubiquinol-8 in the cytosol. beta-D-Glucose:quinone 1-oxoreductase (ubiquinone), irreversible, encoded by 220341.7.194_17.peg.
- Sedoheptulose + ATP <=> Sedoheptulose 1-phosphate + ADP + H+ in the cytosol. ATP:Sedoheptulose 1-Phosphotransferase (EC 2.7.1.3), encoded by STY3740 or NP_457926.1.
- alpha-D-Ribose 1-phosphate <=> alpha-D-Ribose 5-phosphate in the cytosol. Phosphopentomutase (EC 5.4.2.-, 5.4.2.2, 5.4.2.7), encoded by (NP_458981.1 or STY4920) or (NP_458772.1 or STY4693).
- ATP + alpha-D-Ribose 5-phosphate <=> AMP + H+ + 5-Phospho-alpha-D-ribose 1-diphosphate in the cytosol. Phosphoribosylpyrophosphate Synthetase (EC 2.7.6.1), encoded by STY1906 or NP_456290.1.
- ATP + D-ribose => ADP + H+ + alpha-D-Ribose 5-phosphate in the cytosol. Ribokinase (EC 2.7.1.15), encoded by NP_458058.1 or STY3892 or STY3989 or NP_458372.1.
- ATP + D-ribulose => ADP + H+ + D-ribulose 5-phosphate(2-) in the cytosol. D-Ribulokinase (EC 2.7.1.47), encoded by STY0120 or (NP_456706.1 or STY2376).
- ATP + L-Ribulose => ADP + H+ + L-Ribulose 5-phosphate in the cytosol. L-ribulokinase (L-ribulose) (EC 2.7.1.16), encoded by STY0120.
- ATP + D-xylulose => ADP + H+ + D-xylulose 5-phosphate(2-) in the cytosol. Xylulokinase (EC 2.7.1.17), encoded by NP_458267.1 or STY4138.